Subdoligranulum (TobyL98/RP2_gutFBA): Glutamate metabolism
Organism: Subdoligranulum variabile DSM 15176
5 reactions and 18 genes.

reaction | equation | compartment | EC | gene rule | PMID
glutamate racemase | D-Glutamate <-> L-glutamate(1-) | cytosol | 5.1.1.3 | 411471.5.peg.5027 or 411471.5.peg.914 | -
glutamine synthetase | L-glutamate(1-) + ATP + Ammonium -> H+ + phosphate + ADP + L-glutamine | cytosol | 6.3.1.2 | 411471.5.peg.2016 or 411471.5.peg.2017 or 411471.5.peg.5423 or 411471.5.peg.5424 | -
L-Glutamate:NADP+ oxidoreductase (transaminating) | NADP+ + 2 L-glutamate(1-) <-> H+ + NADPH + 2-Oxoglutarate + L-glutamine | cytosol | - | (411471.5.peg.1261 and 411471.5.peg.2227 and 411471.5.peg.2852 and 411471.5.peg.2964 and 411471.5.peg.3932 and 411471.5.peg.3933 and 411471.5.peg.498 and 411471.5.peg.499) or (411471.5.peg.2964 and 411471.5.peg.3932) or (411471.5.peg.3932 and 411471.5.peg.3933) or (411471.5.peg.3932 and 411471.5.peg.4334) or (411471.5.peg.3932 and 411471.5.peg.5165) or (411471.5.peg.4334 and 411471.5.peg.499) or (411471.5.peg.498 and 411471.5.peg.499) or (411471.5.peg.499 and 411471.5.peg.5165) | -
glutamate dehydrogenase (NADP) | NADP+ + H2O + L-glutamate(1-) <-> H+ + NADPH + 2-Oxoglutarate + Ammonium | cytosol | 1.4.1.13, 1.4.1.3, 1.4.1.4 | 411471.5.peg.2389 or 411471.5.peg.3124 | -
glutamate synthase (NADPH) | H+ + NADPH + 2-Oxoglutarate + L-glutamine -> NADP+ + 2 L-glutamate(1-) | cytosol | 1.4.1.13 | (411471.5.peg.499 or 411471.5.peg.3932) and (411471.5.peg.1261 or 411471.5.peg.2227 or 411471.5.peg.2852 or 411471.5.peg.2964 or 411471.5.peg.3933 or 411471.5.peg.4334 or 411471.5.peg.498 or 411471.5.peg.5165) | -